Pathway: Glycolysis / Gluconeogenesis - Staphylococcus haemolyticus Sh29/312/L2
KEGG pathway shh00010
Organism: Staphylococcus haemolyticus Sh29/312/L2 (Prokaryotes > Bacteria > Bacilli > Staphylococcus)
Genes are placed on KEGG's reference pathway by orthology. The organism may not use every step.
Class: Metabolism > Carbohydrate metabolism

Glycolysis is the process of converting glucose into pyruvate and generating small amounts of ATP (energy) and NADH (reducing power). It is a central pathway that produces important precursor metabolites: six-carbon compounds of glucose-6P and fructose-6P and three-carbon compounds of glycerone-P, glyceraldehyde-3P, glycerate-3P, phosphoenolpyruvate, and pyruvate. Acetyl-CoA, another important precursor metabolite, is produced by oxidative decarboxylation of pyruvate. When the enzyme genes of this pathway are examined in completely sequenced genomes, the reaction steps of three-carbon compounds from glycerone-P to pyruvate form a conserved core module, which is found in almost all organisms and which sometimes contains operon structures in bacterial genomes. Gluconeogenesis is a synthesis pathway of glucose from noncarbohydrate precursors. It is essentially a reversal of glycolysis with minor variations of alternative paths.

Glycolysis (Embden-Meyerhof pathway), glucose => pyruvate (module M00001, complete in this genome):
(1) alpha-D-Glucose => alpha-D-Glucose 6-phosphate. ATP + alpha-D-Glucose <=> ADP + alpha-D-Glucose 6-phosphate (R01786, EC 2.7.1.2). Catalysed by glucokinase: glcK (ShL2_01252).
(2) alpha-D-Glucose 6-phosphate <=> D-Fructose 6-phosphate (R13199, EC 5.3.1.9). Catalysed by glucose-6-phosphate isomerase: pgi (ShL2_01850).
(3) D-Fructose 6-phosphate => D-Fructose 1,6-bisphosphate. ATP + D-Fructose 6-phosphate <=> ADP + D-Fructose 1,6-bisphosphate (R00756, EC 2.7.1.11). Catalysed by 6-phosphofructokinase 1: pfkA (ShL2_01111).
(4) D-Fructose 1,6-bisphosphate <=> Glycerone phosphate + D-Glyceraldehyde 3-phosphate (R01068, EC 4.1.2.13). Catalysed by fructose-bisphosphate aldolase, class I: fdaB (ShL2_00355); fructose-bisphosphate aldolase, class II: fbaA (ShL2_00801).
(5) Glycerone phosphate <=> D-Glyceraldehyde 3-phosphate. D-Glyceraldehyde 3-phosphate <=> Glycerone phosphate (R01015, EC 5.3.1.1). Catalysed by triosephosphate isomerase (TIM): tpi (ShL2_01964).
(6) D-Glyceraldehyde 3-phosphate <=> 3-Phospho-D-glyceroyl phosphate. D-Glyceraldehyde 3-phosphate + Orthophosphate + NAD+ <=> 3-Phospho-D-glyceroyl phosphate + NADH + H+ (R01061, EC 1.2.1.12, 1.2.1.59). Catalysed by glyceraldehyde 3-phosphate dehydrogenase (phosphorylating): gap (ShL2_01966); glyceraldehyde-3-phosphate dehydrogenase (NAD(P)+) (phosphorylating): gapB (ShL2_01123). Alternatively: D-Glyceraldehyde 3-phosphate + Orthophosphate + NADP+ <=> 3-Phospho-D-glyceroyl phosphate + NADPH + H+ (R01063, EC 1.2.1.59). Catalysed by glyceraldehyde-3-phosphate dehydrogenase (NAD(P)+) (phosphorylating): gapB.
(7) 3-Phospho-D-glyceroyl phosphate <=> 3-Phospho-D-glycerate. ATP + 3-Phospho-D-glycerate <=> ADP + 3-Phospho-D-glyceroyl phosphate (R01512, EC 2.7.2.3). Catalysed by phosphoglycerate kinase: pgk (ShL2_01965).
(8) 3-Phospho-D-glycerate <=> 2-Phospho-D-glycerate. 2-Phospho-D-glycerate <=> 3-Phospho-D-glycerate (R01518, EC 5.4.2.11, 5.4.2.12). Catalysed by 2,3-bisphosphoglycerate-dependent phosphoglycerate mutase: gpm (ShL2_00535), ShL2_02370; 2,3-bisphosphoglycerate-independent phosphoglycerate mutase: pgm (ShL2_01963).
(9) 2-Phospho-D-glycerate <=> Phosphoenolpyruvate. 2-Phospho-D-glycerate <=> Phosphoenolpyruvate + H2O (R00658, EC 4.2.1.11). Catalysed by enolase 1/2/3: eno (ShL2_01962).
(10) Phosphoenolpyruvate => Pyruvate. ATP + Pyruvate <=> ADP + Phosphoenolpyruvate (R00200, EC 2.7.1.40). Catalysed by pyruvate kinase: pykA (ShL2_01112).

Gluconeogenesis, oxaloacetate => fructose-6P (module M00003, complete in this genome):
(1) Oxaloacetate => Phosphoenolpyruvate. ATP + Oxaloacetate <=> ADP + Phosphoenolpyruvate + CO2 (R00341, EC 4.1.1.49). Catalysed by phosphoenolpyruvate carboxykinase (ATP): pckA (ShL2_01022).
(2) Phosphoenolpyruvate <=> 2-Phospho-D-glycerate. Reaction R00658 (eno), as in step 9 of module M00001.
(3) 2-Phospho-D-glycerate <=> 3-Phospho-D-glycerate. Reaction R01518 (gpm, ShL2_02370, pgm), as in step 8 of module M00001.
(4) 3-Phospho-D-glycerate <=> 3-Phospho-D-glyceroyl phosphate. Reaction R01512 (pgk), as in step 7 of module M00001.
(5) 3-Phospho-D-glyceroyl phosphate <=> D-Glyceraldehyde 3-phosphate. Reaction R01061 (gap, gapB), as in step 6 of module M00001. Alternatively: Reaction R01063 (gapB), as in step 6 of module M00001.
(6) D-Glyceraldehyde 3-phosphate <=> Glycerone phosphate. Reaction R01015 (tpi), as in step 5 of module M00001.
(7) Glycerone phosphate + D-Glyceraldehyde 3-phosphate <=> D-Fructose 1,6-bisphosphate. Reaction R01068 (fdaB, fbaA), as in step 4 of module M00001.
(8) D-Fructose 1,6-bisphosphate => D-Fructose 6-phosphate. D-Fructose 1,6-bisphosphate + H2O <=> D-Fructose 6-phosphate + Orthophosphate (R00762, EC 3.1.3.11). Catalysed by fructose-1,6-bisphosphatase III: fbp (ShL2_00454).

Pyruvate oxidation, pyruvate => acetyl-CoA (module M00307, complete in this genome):
(1) Pyruvate + Thiamin diphosphate => 2-(alpha-Hydroxyethyl)thiamine diphosphate. Pyruvate + Thiamin diphosphate <=> 2-(alpha-Hydroxyethyl)thiamine diphosphate + CO2 (R00014, EC 1.2.4.1). Catalysed by pyruvate dehydrogenase E1 component subunit alpha: pdhA (ShL2_01730); pyruvate dehydrogenase E1 component subunit beta: pdhB (ShL2_01729).
(2) 2-(alpha-Hydroxyethyl)thiamine diphosphate + Enzyme N6-(lipoyl)lysine <=> [Dihydrolipoyllysine-residue acetyltransferase] S-acetyldihydrolipoyllysine + Thiamin diphosphate (R03270, EC 1.2.4.1). Catalysed by pyruvate dehydrogenase E1 component subunit alpha: pdhA; pyruvate dehydrogenase E1 component subunit beta: pdhB.
(3) [Dihydrolipoyllysine-residue acetyltransferase] S-acetyldihydrolipoyllysine <=> Acetyl-CoA + Enzyme N6-(dihydrolipoyl)lysine. Acetyl-CoA + Enzyme N6-(dihydrolipoyl)lysine <=> CoA + [Dihydrolipoyllysine-residue acetyltransferase] S-acetyldihydrolipoyllysine (R02569, EC 2.3.1.12). Catalysed by pyruvate dehydrogenase E2 component (dihydrolipoyllysine-residue acetyltransferase): bfmB_1 (ShL2_00149), pdhC (ShL2_01728).
Alternative to steps 1-3: Pyruvate => Acetyl-CoA. Pyruvate + CoA + NAD+ <=> Acetyl-CoA + CO2 + NADH + H+ (R00209, EC 1.2.1.104). Catalysed by pyruvate dehydrogenase E1 component subunit alpha: pdhA; pyruvate dehydrogenase E1 component subunit beta: pdhB; dihydrolipoyl dehydrogenase: pdhD_4 (ShL2_01727), pdhD_2 (ShL2_00146), pdhD_3 (ShL2_00150), lpdA (ShL2_01281); pyruvate dehydrogenase E2 component (dihydrolipoyllysine-residue acetyltransferase): bfmB_1, pdhC. Alternatively: 2 Reduced ferredoxin + Acetyl-CoA + CO2 + 2 H+ <=> 2 Oxidized ferredoxin + Pyruvate + CoA (R01196, EC 1.2.7.11). Catalysed by 2-oxoglutarate/2-oxoacid ferredoxin oxidoreductase subunit alpha: porA (ShL2_01554); 2-oxoglutarate/2-oxoacid ferredoxin oxidoreductase subunit beta: porB (ShL2_01553).
(4) Enzyme N6-(dihydrolipoyl)lysine <=> Enzyme N6-(lipoyl)lysine. Enzyme N6-(dihydrolipoyl)lysine + NAD+ <=> Enzyme N6-(lipoyl)lysine + NADH + H+ (R07618, EC 1.8.1.4). Catalysed by dihydrolipoyl dehydrogenase: pdhD_4, pdhD_2, pdhD_3, lpdA.

Further reactions:
alpha-D-Glucose <=> beta-D-Glucose (R01602, EC 5.1.3.3). Catalysed by aldose 1-epimerase: galM (ShL2_00618).
beta-D-Glucose => beta-D-Glucose 6-phosphate. ATP + beta-D-Glucose <=> ADP + beta-D-Glucose 6-phosphate (R01600, EC 2.7.1.2). Catalysed by glucokinase: glcK.
alpha-D-Glucose 6-phosphate <=> beta-D-Glucose 6-phosphate (R02739, EC 5.3.1.9). Catalysed by glucose-6-phosphate isomerase: pgi.
alpha-D-Glucose 6-phosphate <=> beta-D-Fructose 6-phosphate (R02740, EC 5.3.1.9). Catalysed by glucose-6-phosphate isomerase: pgi.
Pyruvate <=> Phosphoenolpyruvate. ATP + Pyruvate + Orthophosphate <=> AMP + Phosphoenolpyruvate + Diphosphate (R00206, EC 2.7.9.1). Catalysed by pyruvate, orthophosphate dikinase: ptsA_1 (ShL2_00346).
Acetate => Acetyl-CoA. ATP + Acetate + CoA <=> AMP + Diphosphate + Acetyl-CoA (R00235, EC 6.2.1.1). Catalysed by acetyl-CoA synthetase: acsA (ShL2_01077), acsA2 (ShL2_00342).
Acetaldehyde <=> Acetate. Acetaldehyde + NAD+ + H2O <=> Acetate + NADH + H+ (R00710, EC 1.2.1.3). Catalysed by aldehyde dehydrogenase (NAD+): aldA (ShL2_00804), ShL2_02157.
(S)-Lactate <=> Pyruvate. (S)-Lactate + NAD+ <=> Pyruvate + NADH + H+ (R00703, EC 1.1.1.27). Catalysed by L-lactate dehydrogenase: ldh (ShL2_00421).
D-Glucose 1-phosphate <=> alpha-D-Glucose 6-phosphate (R00959, EC 5.4.2.2). Catalysed by phosphoglucomutase: manB (ShL2_00219).
D-Glucose => alpha-D-Glucose 6-phosphate. Protein N(pi)-phospho-L-histidine + D-Glucose <=> Protein histidine + alpha-D-Glucose 6-phosphate (R02738, EC 2.7.1.199). Catalysed by sugar PTS system EIIA component: crr (ShL2_01368); maltose/glucose PTS system EIICB component: ShL2_00272; glucose PTS system EIICBA or EIICB component: ShL2_00417.
Salicin => Salicin 6-phosphate. Protein N(pi)-phospho-L-histidine + Salicin <=> Protein histidine + Salicin 6-phosphate (R04394, EC 2.7.1.-). Catalysed by sugar PTS system EIIA component: crr.
Salicin 6-phosphate => beta-D-Glucose 6-phosphate. Salicin 6-phosphate + H2O <=> Salicyl alcohol + beta-D-Glucose 6-phosphate (R05134, EC 3.2.1.86). Catalysed by 6-phospho-beta-glucosidase: bglA (ShL2_00350).
Arbutin => Arbutin 6-phosphate. Protein N(pi)-phospho-L-histidine + Arbutin <=> Protein histidine + Arbutin 6-phosphate (R05132, EC 2.7.1.-). Catalysed by sugar PTS system EIIA component: crr.
Arbutin 6-phosphate => beta-D-Glucose 6-phosphate. Arbutin 6-phosphate + H2O <=> Hydroquinone + beta-D-Glucose 6-phosphate (R05133, EC 3.2.1.86). Catalysed by 6-phospho-beta-glucosidase: bglA.

Compounds on the reference map, across all species:
Pyruvate; Acetyl-CoA; D-Glucose; Acetate; Oxaloacetate; Thiamin diphosphate; Phosphoenolpyruvate; Acetaldehyde; D-Fructose 6-phosphate; D-Glucose 1-phosphate; Glycerone phosphate; D-Glyceraldehyde 3-phosphate; (S)-Lactate; 3-Phospho-D-glycerate; beta-D-Glucose; 3-Phospho-D-glyceroyl phosphate; alpha-D-Glucose; D-Fructose 1,6-bisphosphate; Ethanol; 2-Phospho-D-glycerate; alpha-D-Glucose 6-phosphate; 2,3-Bisphospho-D-glycerate; beta-D-Glucose 6-phosphate; Salicin; 2-(alpha-Hydroxyethyl)thiamine diphosphate; Arbutin; Arbutin 6-phosphate; Salicin 6-phosphate; Enzyme N6-(lipoyl)lysine; Enzyme N6-(dihydrolipoyl)lysine; [Dihydrolipoyllysine-residue acetyltransferase] S-acetyldihydrolipoyllysine

Modules complete in this genome:
Glycolysis, core module involving three-carbon compounds (M00002)
Gluconeogenesis, oxaloacetate => fructose-6P (M00003)
Glycolysis (Embden-Meyerhof pathway), glucose => pyruvate (M00001)
Pyruvate oxidation, pyruvate => acetyl-CoA (M00307)

Related pathways:
Citrate cycle (TCA cycle); Pentose phosphate pathway; Starch and sucrose metabolism; Pyruvate metabolism; Propanoate metabolism; Carbon fixation by Calvin cycle
